Ubiquinone and other terpenoid-quinone biosynthesis in Streptococcus agalactiae FSL S3 137
Subsystem of AGORA2 Streptococcus agalactiae FSL S3 137, a genome-scale metabolic model of Streptococcus agalactiae FSL S3 137, version 2.01. It holds 18 reactions and 3 genes.

1. Chorismate pyruvate lyase, EC 4.1.3.40
   chorismate => 4-hydroxybenzoate + Pyruvate  (cytosol)

2. Hydroxybenzoate octaprenyltransferase, EC 2.5.1.39
   4-hydroxybenzoate + all-trans-Octaprenyl diphosphate => 3-Octaprenyl-4-hydroxybenzoate + Diphosphate  (cytosol)

3. Octaprenyl-hydroxybenzoate decarboxylase, EC 4.1.1.-
   3-Octaprenyl-4-hydroxybenzoate + proton => 2-Octaprenylphenol + Carbon dioxide  (cytosol)

4. 2-Octaprenylphenol hydroxylase (anaerobic)
   2-Octaprenylphenol + 2 ATP + 3 Water + Nicotinamide adenine dinucleotide => 2-Octaprenyl-6-hydroxyphenol + 2 ADP + 3 proton + Nicotinamide adenine dinucleotide - reduced + 2 hydrogenphosphate  (cytosol)

5. 2-octaprenyl-6-hydroxyphenol methylase, EC 2.1.1.222, 2.1.1.64
   2-Octaprenyl-6-hydroxyphenol + S-Adenosyl-L-methionine => 2-Octaprenyl-6-methoxyphenol + S-Adenosyl-L-homocysteine + proton  (cytosol)

6. 2-octaprenyl-6-methoxyphenol hydroxylase (anaerobic), EC 1.14.13.-
   2-Octaprenyl-6-methoxyphenol + 2 ATP + 3 Water + Nicotinamide adenine dinucleotide => 2-Octaprenyl-6-methoxy-1,4-benzoquinol + 2 ADP + 3 proton + Nicotinamide adenine dinucleotide - reduced + 2 hydrogenphosphate  (cytosol)

7. 2-Octaprenyl-6-methoxy-benzoquinol methylase, EC 2.1.1.201
   2-Octaprenyl-6-methoxy-1,4-benzoquinol + S-Adenosyl-L-methionine => 2-Octaprenyl-3-methyl-6-methoxy- 1,4-benzoquinol + S-Adenosyl-L-homocysteine + proton  (cytosol)

8. 2-Octaprenyl-3-methyl-6-methoxy-1,4-benzoquinol hydroxylase (anaerobic), EC 1.14.13.-
   2-Octaprenyl-3-methyl-6-methoxy- 1,4-benzoquinol + 2 ATP + 3 Water + Nicotinamide adenine dinucleotide => 2-Octaprenyl-3-methyl-5-hydroxy-6-methoxy-1,4-benzoquinol + 2 ADP + 3 proton + Nicotinamide adenine dinucleotide - reduced + 2 hydrogenphosphate  (cytosol)

9. 3-Dimethylubiquinonol 3-methyltransferase, EC 2.1.1.64
   2-Octaprenyl-3-methyl-5-hydroxy-6-methoxy-1,4-benzoquinol + S-Adenosyl-L-methionine => S-Adenosyl-L-homocysteine + proton + Ubiquinol-8  (cytosol)

10. S-adenosylmethione:2-demthylmenaquinone methyltransferase (menaquinone 7), reversed, EC 2.1.1.163
   S-Adenosyl-L-homocysteine + proton + Menaquinone 7 => 2-Demethylmenaquinone 7 + S-Adenosyl-L-methionine  (cytosol)

11. 1,4-dihydroxy-2-naphthoate polyprenyltransferase, EC 2.5.1.74
   2-Demethylmenaquinone 7 + Carbon dioxide + Nicotinamide adenine dinucleotide - reduced + Diphosphate => 1,4-Dihydroxy-2-naphthoate + all-trans-Heptaprenyl diphosphate + Nicotinamide adenine dinucleotide  (cytosol)

12. 1,4-dihydroxy-2-naphthoate octaprenyltransferase
   1,4-Dihydroxy-2-naphthoate + all-trans-Octaprenyl diphosphate => 2-Demethylmenaquinone 8 + Carbon dioxide + proton + Diphosphate  (cytosol)
   Genes: 1154801.3.1421.peg

13. S-adenosylmethione:2-demthylmenaquinone methyltransferase (menaquinone 8)
   2-Demethylmenaquinone 8 + S-Adenosyl-L-methionine <=> S-Adenosyl-L-homocysteine + proton + Menaquinone 8  (cytosol)
   Genes: 1154801.3.1635.peg or 1154801.3.1637.peg

14. 2 succinyl 6 hydroxy 2 4 cyclohexadiene 1 carboxylate synthase, EC 4.2.99.20, 2.2.1.9
   2-Oxoglutarate + proton + Isochorismate <=> 2-Succinyl-6-hydroxy-2,4-cyclohexadiene-1-carboxylate + Carbon dioxide + Pyruvate  (cytosol)

15. O-succinylbenzoate-CoA synthase, EC 4.2.1.-
   2-Succinyl-6-hydroxy-2,4-cyclohexadiene-1-carboxylate => Water + o-Succinylbenzoate  (cytosol)

16. o-succinylbenzoate-CoA ligase, EC 6.2.1.26
   ATP + Coenzyme A + o-Succinylbenzoate => AMP + Diphosphate + O-Succinylbenzoyl-CoA  (cytosol)

17. naphthoate synthase, EC 4.1.3.36
   O-Succinylbenzoyl-CoA => Coenzyme A + 1,4-Dihydroxy-2-naphthoate  (cytosol)

18. isochorismate synthase, EC 5.4.99.6
   chorismate <=> Isochorismate  (cytosol)